Lactobacillus fermentum strain DSM 20055 (Tjmoutinho/Lactobacillus): Pentose and glucuronate interconversions
Organism: Limosilactobacillus fermentum
10 reactions and 17 genes.
The model file names no subsystems; reactions are grouped by the subsystem or pathway that their identifiers have in BiGG, VMH, KEGG or MetaCyc, so a group may be only a fragment of its pathway.

1. ATP:D-ribulose 5-phosphotransferase, EC 2.7.1.16, 2.7.1.47
   ATP + D-Ribulose ⇌ ADP + H+ + D-Ribulose5-phosphate  (cytosol)
   Genes: 1613__SBML_DOT(SBML_DOT__peg_._1508 or 1613__SBML_DOT(SBML_DOT__peg_._1383

2. D-xylose aldose-ketose-isomerase, EC 5.3.1.5
   Xylose ⇌ D-Lyxulose  (cytosol)
   Genes: 1613__SBML_DOT(SBML_DOT__peg_._1282 or 1613__SBML_DOT(SBML_DOT__peg_._1283 or 1613__SBML_DOT(SBML_DOT__peg_._1592 or 1613__SBML_DOT(SBML_DOT__peg_._1860 or 1613__SBML_DOT(SBML_DOT__peg_._414

3. UTP:alpha-D-glucose-1-phosphate uridylyltransferase, EC 2.7.7.9
   UTP + Glucose-1-phosphate ⇌ PPi + UDP-glucose  (cytosol)
   Genes: 1613__SBML_DOT(SBML_DOT__peg_._27

4. 2-Dehydro-3-deoxy-D-gluconate:NAD+ 5-oxidoreductase, EC 1.1.1.125, 1.1.1.127
   NAD + 2-keto-3-deoxygluconate ⇌ NADH + H+ + 2,5-Diketo-3-deoxy-D-gluconate  (cytosol)
   Genes: 1613__SBML_DOT(SBML_DOT__peg_._1904 or 1613__SBML_DOT(SBML_DOT__peg_._1904

5. L-Arabitol:NADP+ 1-oxidoreductase, EC 1.1.1.21
   NADP + L-Lyxitol ⇌ NADPH + H+ + L-Arabinose  (cytosol)
   Genes: 1613__SBML_DOT(SBML_DOT__peg_._1770 or 1613__SBML_DOT(SBML_DOT__peg_._565

6. L-Arabinose aldose-ketose-isomerase, EC 5.3.1.4
   L-Arabinose ⇌ L-Ribulose  (cytosol)
   Genes: 1613__SBML_DOT(SBML_DOT__peg_._1512 or 1613__SBML_DOT(SBML_DOT__peg_._1543

7. ATP:L-ribulose 5-phosphotransferase, EC 2.7.1.16
   ATP + L-Ribulose ⇌ ADP + H+ + L-ribulose-5-phosphate  (cytosol)
   Genes: 1613__SBML_DOT(SBML_DOT__peg_._1508

8. L-ribulose-5-phosphate 4-epimerase, EC 5.1.3.4
   L-ribulose-5-phosphate ⇌ D-Xylulose5-phosphate  (cytosol)
   Genes: 1613__SBML_DOT(SBML_DOT__peg_._1509

9. L-ribulose-5-phosphate 3-epimerase, EC 5.-.-.-, 5.1.3.1, 5.1.3.22
   L-ribulose-5-phosphate ⇌ L-Xylulose 5-phosphate  (cytosol)
   Genes: 1613__SBML_DOT(SBML_DOT__peg_._1309

10. L-xylulose 1-phosphate glycolaldehyde-lyase (glycerone-phosphate-forming), EC 4.1.2.19
   L-Xylulose 1-phosphate ⇌ Glycerone-phosphate + Glycolaldehyde  (cytosol)
   Genes: 1613__SBML_DOT(SBML_DOT__peg_._1923

Genes: 1613__SBML_DOT, SBML_DOT__peg_._1509, SBML_DOT__peg_._1508, SBML_DOT__peg_._1383, SBML_DOT__peg_._1512, SBML_DOT__peg_._1543, SBML_DOT__peg_._1282, SBML_DOT__peg_._1283, SBML_DOT__peg_._1592, SBML_DOT__peg_._1860, SBML_DOT__peg_._414, SBML_DOT__peg_._27, SBML_DOT__peg_._1904, SBML_DOT__peg_._1309, SBML_DOT__peg_._1770, SBML_DOT__peg_._565, SBML_DOT__peg_._1923